One subsystem of SRR9220011.asm1 (Gibbons-Lab/2021_microbiome_course_data), a genome-scale metabolic model of an organism or community that the file does not name: 4 reactions and 1 gene.
The model file names no subsystems; reactions are grouped by the subsystem or pathway that their identifiers have in BiGG, VMH, KEGG or MetaCyc, so a group may be only a fragment of its pathway.

- H2O + Xylan (4 backbone units, 1 glcur side chain) <-> D-Glucuronate + Xylotetraose in the cytosol. Alpha-glucuronidase, de-branching xylan, no gene assigned.
- 3 H2O + Xylotetraose <-> 4 D-Xylose in the cytosol. Exo-xylosidase, encoded by k141_75_17.
- 2 H2O + Xylotriose <-> 3 D-Xylose in the cytosol. Exo-xylosidase, encoded by k141_75_17.
- H2O + Xylobiose <-> 2 D-Xylose in the cytosol. Exo-xylosidase, encoded by k141_75_17.

Subsystem: Xylan Metabolism